Sphingolipid Metabolism in Komagataella pastoris
Subsystem of Pichia pastoris GEM model (genmnz/ashry), a genome-scale metabolic model of Komagataella pastoris. It holds 121 reactions.

reaction | equation | compartment | EC | gene rule | PMID
sphingoid base-phosphate phosphatase (sphingosine 1-phosphate), endoplasmic reticulum | H2O + sphingosine 1-phosphate -> Phosphate + sphingosine | endoplasmic Reticulum | 3.1.3.4 | - | -
sphingoid base-phosphate phosphatase (phytosphingosine 1-phosphate), endoplasmic reticulum | H2O + Phytosphingosine 1-phosphate -> Phosphate + Phytosphingosine | endoplasmic Reticulum | 3.1.3 | - | -
Ceramide-2 synthase (24C), endoplasmic reticular | Tetracosanoyl-CoA + Phytosphingosine -> H+ + CoA + Phytoceramide(C18:C24) | endoplasmic Reticulum | - | - | -
alkaline ceramidase (ceramide-2), endoplasmic reticulum | H+ + CoA + Phytoceramide(C18:C24) -> Tetracosanoyl-CoA + Phytosphingosine | endoplasmic Reticulum | 3.5.1.23 | - | -
Ceramide-2 synthase (26C), endoplasmic reticular | Hexacosanoyl-CoA + Phytosphingosine -> H+ + CoA + Phytoceramide(C18:C26) | endoplasmic Reticulum | - | - | -
alkaline ceramidase (ceramide-2), endoplasmic reticulum | H+ + CoA + Phytoceramide(C18:C26) -> Hexacosanoyl-CoA + Phytosphingosine | endoplasmic Reticulum | 3.5.1.23 | - | -
Ceramide-1 synthase (26C), endoplasmic reticular | Sphinganine + Hexacosanoyl-CoA -> H+ + CoA + Ceramide-1 (Sphinganine:n-C26:0) | endoplasmic Reticulum | 2.3.1.24 | - | -
alkaline ceramidase (ceramide-1), endoplasmic reticulum | H+ + CoA + Ceramide-1 (Sphinganine:n-C26:0) -> Sphinganine + Hexacosanoyl-CoA | endoplasmic Reticulum | 3.5.1.23 | - | -
Ceramide-1 synthase (24C), endoplasmic reticular | Sphinganine + Tetracosanoyl-CoA -> H+ + CoA + Ceramide-1 (Sphinganine:n-C24:0) | endoplasmic Reticulum | 2.3.1.24 | - | -
alkaline ceramidase (ceramide-1), endoplasmic reticulum | H+ + CoA + Ceramide-1 (Sphinganine:n-C24:0) -> Sphinganine + Tetracosanoyl-CoA | endoplasmic Reticulum | 3.5.1.23 | - | -
sphingoid base-phosphate phosphatase (sphinganine 1-phosphatase), endoplasmic reticulum | H2O + Sphinganine 1-phosphate -> Phosphate + Sphinganine | endoplasmic Reticulum | 3.1.3.4, 3.1.3.- | - | -
serine C-palmitoyltransferase | H+ + L-Serine + Palmitoyl-CoA -> CO2 + CoA + 3-Dehydrosphinganine | cytosol | 2.3.1.50 | - | -
3-Dehydrosphinganine reductase | H+ + NADPH + 3-Dehydrosphinganine -> NADP + Sphinganine | cytosol | 1.1.1.102 | - | -
Ceramide-1 synthase (16C) | Palmitoyl-CoA + Sphinganine -> H+ + CoA + Ceramide-1 (Sphinganine:n-C16:0) | cytosol | 2.3.1.24 | - | -
Ceramidase (cer1_16) | H2O + Ceramide-1 (Sphinganine:n-C16:0) -> Hexadecanoate + Sphinganine | cytosol | 3.5.1.23 | - | -
Ceramide-1 synthase (18C) | Stearoyl-CoA + Sphinganine -> H+ + CoA + Ceramide-1 (Sphinganine:n-C18:0) | cytosol | 2.3.1.24 | - | -
Ceramidase (cer1_18) | H2O + Ceramide-1 (Sphinganine:n-C18:0) -> octadecanoate + Sphinganine | cytosol | 3.5.1.23 | - | -
Ceramide-1 synthase (24C) | Sphinganine + Tetracosanoyl-CoA -> H+ + CoA + Ceramide-1 (Sphinganine:n-C24:0) | cytosol | 2.3.1.24 | - | -
Ceramidase (cer1_24) | H2O + Ceramide-1 (Sphinganine:n-C24:0) -> Sphinganine + tetracosanoate | cytosol | 3.5.1.23 | - | -
Ceramide-1 synthase (26C) | Sphinganine + Hexacosanoyl-CoA -> H+ + CoA + Ceramide-1 (Sphinganine:n-C26:0) | cytosol | 2.3.1.24 | - | -
Ceramidase (cer1_26) | H2O + Ceramide-1 (Sphinganine:n-C26:0) -> Sphinganine + hexacosanoate | cytosol | 3.5.1.23 | - | -
Phytosphingosine synthesis | H+ + Oxygen + NADPH + Sphinganine -> H2O + NADP + Phytosphingosine | cytosol | 1.14.13.169 | - | -
Ceramide-2 synthase (24C) | Tetracosanoyl-CoA + Phytosphingosine -> H+ + CoA + Phytoceramide(C18:C24) | cytosol | 2.3.1.24 | - | -
Average ceramide | 0.05979 Ceramide-1 (Sphinganine:n-C18:0) + 0.03923 Ceramide-1 (Sphinganine:n-C16:1) + 0.15172 Ceramide-1 (Sphinganine:n-C18:1) + 0.01136 Ceramide-2' (Sphinganine:n-C16:1OH) + 0.12008 Ceramide-2' (Sphinganine:n-C18:1OH) + 0.03913 Ceramide-2' (Sphinganine:n-C18:2OH) + 0.05362 Phytoceramide(C18:C24) + 0.01888 Phytoceramide(C18:C26) + 0.02215 Ceramide-1 (Sphinganine:n-C16:2) + 0.06015 Ceramide-1 (Sphinganine:n-C18:2) + 0.27266 Ceramide-3 (Phytosphingosine:n-C24:0OH) + 0.15123 Ceramide-3 (Phytosphingosine:n-C26:0OH) -> Average ceramide | cytosol | - | - | -
Sphingolipid composition | 0.0508 Average ceramide + 0.2203 Average glucosylceramide + 0.243 Average Inositol phosphorylceramide + 0.243 Average mannose-(inositol-P)2-ceramide + 0.243 average mannose-inositol phosphorylceramide -> Sphingolipids | cytosol | - | - | -
Ceramide-3 synthase (24C) | H+ + Oxygen + NADPH + Phytoceramide(C18:C24) -> H2O + NADP + Ceramide-3 (Phytosphingosine:n-C24:0OH) | cytosol | - | - | -
Ceramide-4 synthase (24C) | H+ + Oxygen + NADPH + Ceramide-3 (Phytosphingosine:n-C24:0OH) -> H2O + NADP + Ceramide-4 (Phytosphingosine:n-C24:0:2OH) | cytosol | - | - | -
Inositol phosphorylceramide synthase (ceramide-4, 24C), yeast-specific | phosphatidyl-1D-myo-inositol, yeast-specific + Ceramide-4 (Phytosphingosine:n-C24:0:2OH) -> 1,2-Diacylglycerol, yeast-specific + Inositol phosphorylceramide, ceramide-4 (24C), yeast-specific | cytosol | - | - | -
inositol phosphorylceramide, ceramide-4 (24C) phospholipase C | H2O + Inositol phosphorylceramide, ceramide-4 (24C), yeast-specific -> H+ + 1D-myo-Inositol 1-phosphate + Ceramide-4 (Phytosphingosine:n-C24:0:2OH) | cytosol | - | - | -
Average inositol phosphorylceramide | 0.0995 Inositol phosphorylceramide, ceramide-1 (18C), yeast-specific + 0.017 Inositol phosphorylceramide, ceramide-2 (24C), yeast-specific + 0.0137 Inositol phosphorylceramide, ceramide-2 (26C), yeast-specific + 0.4296 Inositol phosphorylceramide, ceramide-3 (24C), yeast-specific + 0.3691 Inositol phosphorylceramide, ceramide-3 (26C), yeast-specific + 0.0364 Inositol phosphorylceramide, ceramide-4 (24C), yeast-specific + 0.0347 Inositol phosphorylceramide, ceramide-4 (26C), yeast-specific -> Average Inositol phosphorylceramide | cytosol | - | - | -
mannose-inositol phosphorylceramide synthase (ceramide-4, 24C), yeast-specific | GDP-D-mannose + Inositol phosphorylceramide, ceramide-4 (24C), yeast-specific -> H+ + GDP + mannose-inositol phosphorylceramide, ceramide-4 (24C), yeast-specific | cytosol | - | - | -
mannose-(inositol-P)2-ceramide synthase (ceramide-4, 24C), yeast specific | phosphatidyl-1D-myo-inositol, yeast-specific + mannose-inositol phosphorylceramide, ceramide-4 (24C), yeast-specific -> 1,2-Diacylglycerol, yeast-specific + mannose-(inositol-P)2-ceramide, ceramide-4 (24C), yeast-specific | cytosol | - | - | -
Mannose-(inositol-P)2-ceramide, ceramide-4 (24C) phospholipase C | H2O + mannose-(inositol-P)2-ceramide, ceramide-4 (24C), yeast-specific -> H+ + Ceramide-4 (Phytosphingosine:n-C24:0:2OH) + Mannose-(inositol-P)2 | cytosol | - | - | -
Average mannose-(inositol-P)2-ceramide | 0.5881 mannose-(inositol-P)2-ceramide, ceramide-3 (24C), yeast-specific + 0.4012 mannose-(inositol-P)2-ceramide, ceramide-3 (26C), yeast-specific + 0.0107 mannose-(inositol-P)2-ceramide, ceramide-4 (24C), yeast-specific -> Average mannose-(inositol-P)2-ceramide | cytosol | - | - | -
Mannose-inositol phosphorylceramide, ceramide-4 (24C) phospholipase C | H2O + mannose-inositol phosphorylceramide, ceramide-4 (24C), yeast-specific -> H+ + Ceramide-4 (Phytosphingosine:n-C24:0:2OH) + mannose-1D-myo-Inositol 1-phosphate | cytosol | - | - | -
Average mannose-inositol phosphorylceramide | 0.5798 mannose-inositol phosphorylceramide, ceramide-3 (24C), yeast-specific + 0.3617 mannose-inositol phosphorylceramide, ceramide-3 (26C) + 0.0354 mannose-inositol phosphorylceramide, ceramide-4 (24C), yeast-specific + 0.0231 mannose-inositol phosphorylceramide, ceramide-4 (26C), yeast-specific -> average mannose-inositol phosphorylceramide | cytosol | - | - | -
Inositol phosphorylceramide synthase (ceramide-3, 24C), yeast-specific | phosphatidyl-1D-myo-inositol, yeast-specific + Ceramide-3 (Phytosphingosine:n-C24:0OH) -> 1,2-Diacylglycerol, yeast-specific + Inositol phosphorylceramide, ceramide-3 (24C), yeast-specific | cytosol | - | - | -
mannose-inositol phosphorylceramide synthase (ceramide-3, 24C), yeast-specific | GDP-D-mannose + Inositol phosphorylceramide, ceramide-3 (24C), yeast-specific -> H+ + GDP + mannose-inositol phosphorylceramide, ceramide-3 (24C), yeast-specific | cytosol | - | - | -
mannose-(inositol-P)2-ceramide synthase (ceramide-3, 24C), yeast specific | phosphatidyl-1D-myo-inositol, yeast-specific + mannose-inositol phosphorylceramide, ceramide-3 (24C), yeast-specific -> 1,2-Diacylglycerol, yeast-specific + mannose-(inositol-P)2-ceramide, ceramide-3 (24C), yeast-specific | cytosol | - | - | -
Mannose-(inositol-P)2-ceramide, ceramide-3 (24C) phospholipase C | H2O + mannose-(inositol-P)2-ceramide, ceramide-3 (24C), yeast-specific -> H+ + Ceramide-3 (Phytosphingosine:n-C24:0OH) + Mannose-(inositol-P)2 | cytosol | - | - | -
Mannose-inositol phosphorylceramide, ceramide-3 (24C) phospholipase C | H2O + mannose-inositol phosphorylceramide, ceramide-3 (24C), yeast-specific -> H+ + Ceramide-3 (Phytosphingosine:n-C24:0OH) + mannose-1D-myo-Inositol 1-phosphate | cytosol | - | - | -
inositol phosphorylceramide, ceramide-3 (24C) phospholipase C | H2O + Inositol phosphorylceramide, ceramide-3 (24C), yeast-specific -> H+ + 1D-myo-Inositol 1-phosphate + Ceramide-3 (Phytosphingosine:n-C24:0OH) | cytosol | - | - | -
Inositol phosphorylceramide synthase (ceramide-2, 24C), yeast-specific | phosphatidyl-1D-myo-inositol, yeast-specific + Phytoceramide(C18:C24) -> 1,2-Diacylglycerol, yeast-specific + Inositol phosphorylceramide, ceramide-2 (24C), yeast-specific | cytosol | - | - | -
mannose-inositol phosphorylceramide synthase (ceramide-2, 24C), yeast-specific | GDP-D-mannose + Inositol phosphorylceramide, ceramide-2 (24C), yeast-specific -> H+ + GDP + mannose-inositol phosphorylceramide, ceramide-2 (24C), yeast-specific | cytosol | - | - | -
mannose-(inositol-P)2-ceramide synthase (ceramide-2, 26C), yeast specific | phosphatidyl-1D-myo-inositol, yeast-specific + mannose-inositol phosphorylceramide, ceramide-2 (24C), yeast-specific -> 1,2-Diacylglycerol, yeast-specific + mannose-(inositol-P)2-ceramide, ceramide-2 (24C), yeast-specific | cytosol | - | - | -
Mannose-(inositol-P)2-ceramide, ceramide-2 (24C) phospholipase C | H2O + mannose-(inositol-P)2-ceramide, ceramide-2 (24C), yeast-specific -> H+ + Phytoceramide(C18:C24) + Mannose-(inositol-P)2 | cytosol | - | - | -
Ceramidase (cer2_24) | H2O + Phytoceramide(C18:C24) -> tetracosanoate + Phytosphingosine | cytosol | 3.5.1.23 | - | -
Ceramide-2 synthase (26C) | Hexacosanoyl-CoA + Phytosphingosine -> H+ + CoA + Phytoceramide(C18:C26) | cytosol | 2.3.1.24 | - | -
Ceramide-3 synthase (26C) | H+ + Oxygen + NADPH + Phytoceramide(C18:C26) -> H2O + NADP + Ceramide-3 (Phytosphingosine:n-C26:0OH) | cytosol | - | - | -
Ceramide-4 synthase (26C) | H+ + Oxygen + NADPH + Ceramide-3 (Phytosphingosine:n-C26:0OH) -> H2O + NADP + Ceramide-4 (Phytosphingosine:n-C26:0:2OH) | cytosol | - | - | -
Inositol phosphoryceramide synthase (ceramide-4, 26C), yeast-specific | phosphatidyl-1D-myo-inositol, yeast-specific + Ceramide-4 (Phytosphingosine:n-C26:0:2OH) -> 1,2-Diacylglycerol, yeast-specific + Inositol phosphorylceramide, ceramide-4 (26C), yeast-specific | cytosol | - | - | -
inositol phosphorylceramide, ceramide-4 (26C) phospholipase C | H2O + Inositol phosphorylceramide, ceramide-4 (26C), yeast-specific -> H+ + 1D-myo-Inositol 1-phosphate + Ceramide-4 (Phytosphingosine:n-C26:0:2OH) | cytosol | - | - | -
mannose-inositol phosphorylceramide synthase (ceramide-4, 26C), yeast-specific | GDP-D-mannose + Inositol phosphorylceramide, ceramide-4 (26C), yeast-specific -> H+ + GDP + mannose-inositol phosphorylceramide, ceramide-4 (26C), yeast-specific | cytosol | - | - | -
mannose-(inositol-P)2-ceramide synthase (ceramide-4, 26C), yeast-specific | phosphatidyl-1D-myo-inositol, yeast-specific + mannose-inositol phosphorylceramide, ceramide-4 (26C), yeast-specific -> 1,2-Diacylglycerol, yeast-specific + mannose-(inositol-P)2-ceramide, ceramide-4 (26C), yeast-specific | cytosol | - | - | -
Mannose-(inositol-P)2-ceramide, ceramide-4 (26C) phospholipase C | H2O + mannose-(inositol-P)2-ceramide, ceramide-4 (26C), yeast-specific -> H+ + Ceramide-4 (Phytosphingosine:n-C26:0:2OH) + Mannose-(inositol-P)2 | cytosol | - | - | -
Mannose-inositol phosphorylceramide, ceramide-4 (26C) phospholipase C | H2O + mannose-inositol phosphorylceramide, ceramide-4 (26C), yeast-specific -> H+ + Ceramide-4 (Phytosphingosine:n-C26:0:2OH) + mannose-1D-myo-Inositol 1-phosphate | cytosol | - | - | -
Inositol phosphorylceramide synthase (ceramide-3, 26C), yeast-specific | phosphatidyl-1D-myo-inositol, yeast-specific + Ceramide-3 (Phytosphingosine:n-C26:0OH) -> 1,2-Diacylglycerol, yeast-specific + Inositol phosphorylceramide, ceramide-3 (26C), yeast-specific | cytosol | - | - | -
mannose-inositol phosphorylceramide synthase (ceramide-3, 26C), yeast-specific | GDP-D-mannose + Inositol phosphorylceramide, ceramide-3 (26C), yeast-specific -> H+ + GDP + mannose-inositol phosphorylceramide, ceramide-3 (26C) | cytosol | - | - | -
mannose-(inositol-P)2-ceramide synthase (ceramide-3, 26C), yeast-specific | phosphatidyl-1D-myo-inositol, yeast-specific + mannose-inositol phosphorylceramide, ceramide-3 (26C) -> 1,2-Diacylglycerol, yeast-specific + mannose-(inositol-P)2-ceramide, ceramide-3 (26C), yeast-specific | cytosol | - | - | -
Mannose-(inositol-P)2-ceramide, ceramide-3 (26C) phospholipase C | H2O + mannose-(inositol-P)2-ceramide, ceramide-3 (26C), yeast-specific -> H+ + Ceramide-3 (Phytosphingosine:n-C26:0OH) + Mannose-(inositol-P)2 | cytosol | - | - | -
Mannose-inositol phosphorylceramide, ceramide-3 (26C) phospholipase C | H2O + mannose-inositol phosphorylceramide, ceramide-3 (26C) -> H+ + Ceramide-3 (Phytosphingosine:n-C26:0OH) + mannose-1D-myo-Inositol 1-phosphate | cytosol | - | - | -
inositol phosphorylceramide, ceramide-3 (26C) phospholipase C | H2O + Inositol phosphorylceramide, ceramide-3 (26C), yeast-specific -> H+ + 1D-myo-Inositol 1-phosphate + Ceramide-3 (Phytosphingosine:n-C26:0OH) | cytosol | - | - | -
Inositol phosphoryceramide synthase (ceramide-2, 26C), yeast-specific | phosphatidyl-1D-myo-inositol, yeast-specific + Phytoceramide(C18:C26) -> 1,2-Diacylglycerol, yeast-specific + Inositol phosphorylceramide, ceramide-2 (26C), yeast-specific | cytosol | - | - | -
mannose-inositol phosphorylceramide synthase (ceramide-2, 26C), yeast-specific | GDP-D-mannose + Inositol phosphorylceramide, ceramide-2 (26C), yeast-specific -> H+ + GDP + mannose-inositol phosphorylceramide, ceramide-2 (26C), yeast-specific | cytosol | - | - | -
mannose-(inositol-P)2-ceramide synthase (ceramide-2, 24C), yeast-specific | phosphatidyl-1D-myo-inositol, yeast-specific + mannose-inositol phosphorylceramide, ceramide-2 (26C), yeast-specific -> 1,2-Diacylglycerol, yeast-specific + mannose-(inositol-P)2-ceramide, ceramide-2 (26C), yeast-specific | cytosol | - | - | -
Mannose-(inositol-P)2-ceramide, ceramide-2 (26C) phospholipase C | H2O + mannose-(inositol-P)2-ceramide, ceramide-2 (26C), yeast-specific -> H+ + Phytoceramide(C18:C26) + Mannose-(inositol-P)2 | cytosol | - | - | -
Ceramidase (cer2_26) | H2O + Phytoceramide(C18:C26) -> hexacosanoate + Phytosphingosine | cytosol | 3.5.1.23 | - | -
sphingolipid long chain base kinase (phytosphingosine) | ATP + Phytosphingosine -> H+ + ADP + Phytosphingosine 1-phosphate | cytosol | 2.7.1.91 | - | -
phytosphingosine phosphate lyase | Phytosphingosine 1-phosphate -> Ethanolamine phosphate + 2-Hydroxy-hexadecanal | cytosol | 4.1.2.27 | - | -
ethanolamine-phosphate phosphate-lyase | H2O + Ethanolamine phosphate -> Phosphate + Ammonium + Acetaldehyde | cytosol | 4.2.3.2 | - | -
Mannose-inositol phosphorylceramide, ceramide-2 (26C) phospholipase C | H2O + mannose-inositol phosphorylceramide, ceramide-2 (26C), yeast-specific -> H+ + Phytoceramide(C18:C26) + mannose-1D-myo-Inositol 1-phosphate | cytosol | - | - | -
inositol phosphorylceramide, ceramide-2 (26C) phospholipase C | H2O + Inositol phosphorylceramide, ceramide-2 (26C), yeast-specific -> H+ + 1D-myo-Inositol 1-phosphate + Phytoceramide(C18:C26) | cytosol | - | - | -
Mannose-inositol phosphorylceramide, ceramide-2 (24C) phospholipase C | H2O + mannose-inositol phosphorylceramide, ceramide-2 (24C), yeast-specific -> H+ + Phytoceramide(C18:C24) + mannose-1D-myo-Inositol 1-phosphate | cytosol | - | - | -
inositol phosphorylceramide, ceramide-2 (24C) phospholipase C | H2O + Inositol phosphorylceramide, ceramide-2 (24C), yeast-specific -> H+ + 1D-myo-Inositol 1-phosphate + Phytoceramide(C18:C24) | cytosol | - | - | -
sphingolipid long chain base kinase (sphinganine) | ATP + Sphinganine -> H+ + ADP + Sphinganine 1-phosphate | cytosol | 2.7.1.91 | - | -
sphinganine phosphate lyase | Sphinganine 1-phosphate -> Ethanolamine phosphate + Hexadecanal | cytosol | 4.1.2.27 | - | -
hexadecanal:NADP+ delta2-oxidoreductase | H+ + NADPH + Hexadecenal <-> NADP + Hexadecanal | cytosol | 1.3.1.27 | - | -
Ceramide-1 hydroxylase (26C) | H+ + Oxygen + NADPH + Ceramide-1 (Sphinganine:n-C26:0) -> H2O + NADP + Phytoceramide(C18:C26) | cytosol | 1.14.13.169 | - | -
Ceramide-2' synthase (26C) | H+ + Oxygen + NADPH + Ceramide-1 (Sphinganine:n-C26:0) -> H2O + NADP + Ceramide-2' (Sphinganine:n-C26:0OH) | cytosol | - | - | -
Inositol phosphorylceramide synthase (ceramide-1, 26C), yeast-specific | Ceramide-1 (Sphinganine:n-C26:0) + phosphatidyl-1D-myo-inositol, yeast-specific -> 1,2-Diacylglycerol, yeast-specific + Inositol phosphorylceramide, ceramide-1 (26C), yeast-specific | cytosol | - | - | -
mannose-inositol phosphorylceramide synthase (ceramide-1, 26C), yeast-specific | GDP-D-mannose + Inositol phosphorylceramide, ceramide-1 (26C), yeast-specific -> H+ + GDP + mannose-inositol phosphorylceramide, ceramide-1 (26C), yeast-specific | cytosol | - | - | -
mannose-(inositol-P)2-ceramide synthase (ceramide-1, 26C), yeast-specific | phosphatidyl-1D-myo-inositol, yeast-specific + mannose-inositol phosphorylceramide, ceramide-1 (26C), yeast-specific -> 1,2-Diacylglycerol, yeast-specific + mannose-(inositol-P)2-ceramide, ceramide-1 (26C), yeast-specific | cytosol | - | - | -
Mannose-(inositol-P)2-ceramide, ceramide-1 (26C) phospholipase C | H2O + mannose-(inositol-P)2-ceramide, ceramide-1 (26C), yeast-specific -> H+ + Ceramide-1 (Sphinganine:n-C26:0) + Mannose-(inositol-P)2 | cytosol | - | - | -
Mannose-inositol phosphorylceramide, ceramide-1 (26C) phospholipase C | H2O + mannose-inositol phosphorylceramide, ceramide-1 (26C), yeast-specific -> H+ + Ceramide-1 (Sphinganine:n-C26:0) + mannose-1D-myo-Inositol 1-phosphate | cytosol | - | - | -
inositol phosphorylceramide, ceramide-1 (26C) phospholipase C | H2O + Inositol phosphorylceramide, ceramide-1 (26C), yeast-specific -> H+ + 1D-myo-Inositol 1-phosphate + Ceramide-1 (Sphinganine:n-C26:0) | cytosol | - | - | -
Ceramide-1 hydroxylase (24C) | H+ + Oxygen + NADPH + Ceramide-1 (Sphinganine:n-C24:0) -> H2O + NADP + Phytoceramide(C18:C24) | cytosol | 1.14.13.169 | - | -
Ceramide-2' synthase (24C) | H+ + Oxygen + NADPH + Ceramide-1 (Sphinganine:n-C24:0) -> H2O + NADP + Ceramide-2' (Sphinganine:n-C24:0OH) | cytosol | - | - | -
Inositol phosphorylceramide synthase (ceramide-1, 24C), yeast-specific | Ceramide-1 (Sphinganine:n-C24:0) + phosphatidyl-1D-myo-inositol, yeast-specific -> 1,2-Diacylglycerol, yeast-specific + Inositol phosphorylceramide, ceramide-1 (24C), yeast-specific | cytosol | - | - | -
mannose-inositiol phophorylceramide synthase (ceramide-1, 24C), yeast-specific | GDP-D-mannose + Inositol phosphorylceramide, ceramide-1 (24C), yeast-specific -> H+ + GDP + mannose-inositol phosphorylceramide, ceramide-1 (24C), yeast-specific | cytosol | - | - | -
mannose-(inositol-P)2-ceramide synthase (ceramide-1, 24C), yeast-specific | phosphatidyl-1D-myo-inositol, yeast-specific + mannose-inositol phosphorylceramide, ceramide-1 (24C), yeast-specific -> 1,2-Diacylglycerol, yeast-specific + mannose-(inositol-P)2-ceramide, ceramide-1 (24C), yeast-specific | cytosol | - | - | -
Mannose-(inositol-P)2-ceramide, ceramide-1 (24C) phospholipase C | H2O + mannose-(inositol-P)2-ceramide, ceramide-1 (24C), yeast-specific -> H+ + Ceramide-1 (Sphinganine:n-C24:0) + Mannose-(inositol-P)2 | cytosol | - | - | -
Mannose-inositol phosphorylceramide, ceramide-1 (24C) phospholipase C | H2O + mannose-inositol phosphorylceramide, ceramide-1 (24C), yeast-specific -> H+ + Ceramide-1 (Sphinganine:n-C24:0) + mannose-1D-myo-Inositol 1-phosphate | cytosol | - | - | -
inositol phosphorylceramide, ceramide-1 (24C) phospholipase C | H2O + Inositol phosphorylceramide, ceramide-1 (24C), yeast-specific -> H+ + 1D-myo-Inositol 1-phosphate + Ceramide-1 (Sphinganine:n-C24:0) | cytosol | - | - | -
Ceramide delta-4 desaturase (C18:0) | NADP + Ceramide-1 (Sphinganine:n-C18:0) -> H+ + NADPH + Ceramide-1 (Sphinganine:n-C18:1) | cytosol | 1.14.-.- | - | -
Ceramidase (cer18d4) | H2O + Ceramide-1 (Sphinganine:n-C18:1) -> octadecanoate + sphingosine | cytosol | 3.5.1.23 | - | -
Sphingosine kinase | ATP + sphingosine -> H+ + ADP + sphingosine 1-phosphate | cytosol | 2.7.1.91 | - | -
Sphingosine phosphate lyase | sphingosine 1-phosphate -> Ethanolamine phosphate + Hexadecenal | cytosol | 4.1.2.27 | - | -
Ceramide delta-8 desaturase (C18:1) | NADP + Ceramide-1 (Sphinganine:n-C18:1) -> H+ + NADPH + Ceramide-1 (Sphinganine:n-C18:2) | cytosol | - | - | -
Ceramide-2' synthase (18C) | H+ + Oxygen + NADPH + Ceramide-1 (Sphinganine:n-C18:0) -> H2O + NADP + Ceramide-2' (Sphinganine:n-C18:0OH) | cytosol | - | - | -
Glucoceramide synthase (C18OH:0) | UDP-glucose + Ceramide-2' (Sphinganine:n-C18:0OH) -> H+ + UDP + Glucosylceramide (18:0;2/18:0;1) | cytosol | 2.4.1.80 | - | -
Average glucoceramide | 0.05929 Glucosylceramide (18:2;2/16:0;1) + 0.05758 Glucosylceramide (19:2;2/16:0;1) + 0.02209 Glucosylceramide (18:0;2/18:0;1) + 0.03422 Glucosylceramide (18:1;2/18:0;1) + 0.22541 Glucosylceramide (18:2;2/18:0;1) + 0.60141 Glucosylceramide (19:2;2/18:0;1) -> Average glucosylceramide | cytosol | - | - | -
Ceramide delta-4 desaturase (C18OH) | NADP + Ceramide-2' (Sphinganine:n-C18:0OH) -> H+ + NADPH + Ceramide-2' (Sphinganine:n-C18:1OH) | cytosol | 1.14.-.- | - | -
Glucoceramide synthase (C18OH:1) | UDP-glucose + Ceramide-2' (Sphinganine:n-C18:1OH) -> H+ + UDP + Glucosylceramide (18:1;2/18:0;1) | cytosol | 2.4.1.80 | - | -
Ceramide delta-8 desaturase (C18OH:1) | NADP + Ceramide-2' (Sphinganine:n-C18:1OH) -> H+ + NADPH + Ceramide-2' (Sphinganine:n-C18:2OH) | cytosol | - | - | -
Glucoceramide synthase (C18OH:2) | UDP-glucose + Ceramide-2' (Sphinganine:n-C18:2OH) -> H+ + UDP + Glucosylceramide (18:2;2/18:0;1) | cytosol | 2.4.1.80 | - | -
Ceramide C9 methylase (C18OH:2) | S-Adenosyl-L-methionine + Ceramide-2' (Sphinganine:n-C18:2OH) -> H+ + S-Adenosyl-L-homocysteine + Ceramide-2' (Sphinganine:n-C18OH:2:9-CH3) | cytosol | - | - | -
Glucoceramide synthase (C18OH:2:9m) | UDP-glucose + Ceramide-2' (Sphinganine:n-C18OH:2:9-CH3) -> H+ + UDP + Glucosylceramide (19:2;2/18:0;1) | cytosol | 2.4.1.80 | - | -
Inositol phosphorylceramide synthase (ceramide-1, 18C), yeast-specific | Ceramide-1 (Sphinganine:n-C18:0) + phosphatidyl-1D-myo-inositol, yeast-specific -> 1,2-Diacylglycerol, yeast-specific + Inositol phosphorylceramide, ceramide-1 (18C), yeast-specific | cytosol | - | - | -
inositol phosphorylceramide, ceramide-1 (18C) phospholipase C | H2O + Inositol phosphorylceramide, ceramide-1 (18C), yeast-specific -> H+ + 1D-myo-Inositol 1-phosphate + Ceramide-1 (Sphinganine:n-C18:0) | cytosol | - | - | -
Ceramide delta-4 desaturase (C16:0) | NADP + Ceramide-1 (Sphinganine:n-C16:0) -> H+ + NADPH + Ceramide-1 (Sphinganine:n-C16:1) | cytosol | 1.14.-.- | - | -
Ceramidase (cer16d4) | H2O + Ceramide-1 (Sphinganine:n-C16:1) -> Hexadecanoate + sphingosine | cytosol | 3.5.1.23 | - | -
Ceramide delta-8 desaturase (C16:1) | NADP + Ceramide-1 (Sphinganine:n-C16:1) -> H+ + NADPH + Ceramide-1 (Sphinganine:n-C16:2) | cytosol | - | - | -
Ceramide-2' synthase (16C) | H+ + Oxygen + NADPH + Ceramide-1 (Sphinganine:n-C16:0) -> H2O + NADP + Ceramide-2' (Sphinganine:n-C16:0OH) | cytosol | - | - | -
Ceramide delta-4 desaturase (C16OH) | NADP + Ceramide-2' (Sphinganine:n-C16:0OH) -> H+ + NADPH + Ceramide-2' (Sphinganine:n-C16:1OH) | cytosol | 1.14.-.- | - | -
Glucoceramide synthase (C16OH:1) | UDP-glucose + Ceramide-2' (Sphinganine:n-C16:1OH) -> H+ + UDP + Glucosylceramide (18:1;2/16:0;1) | cytosol | 2.4.1.80 | - | -
Ceramide delta-8 desaturase (C16OH:1) | NADP + Ceramide-2' (Sphinganine:n-C16:1OH) -> H+ + NADPH + Ceramide-2' (Sphinganine:n-C16:2OH) | cytosol | - | - | -
Glucoceramide synthase (C16OH:2) | UDP-glucose + Ceramide-2' (Sphinganine:n-C16:2OH) -> H+ + UDP + Glucosylceramide (18:2;2/16:0;1) | cytosol | 2.4.1.80 | - | -
Ceramide C9 methylase (C16OH:2) | S-Adenosyl-L-methionine + Ceramide-2' (Sphinganine:n-C16:2OH) -> H+ + S-Adenosyl-L-homocysteine + Ceramide-2' (Sphinganine:n-C16OH:2:9-CH3) | cytosol | - | - | -
Glucoceramide synthase (C16OH:2:9m) | UDP-glucose + Ceramide-2' (Sphinganine:n-C16OH:2:9-CH3) -> H+ + UDP + Glucosylceramide (19:2;2/16:0;1) | cytosol | 2.4.1.80 | - | -
Inositol phosphorylceramide synthase (ceramide-1, 16C), yeast-specific | Ceramide-1 (Sphinganine:n-C16:0) + phosphatidyl-1D-myo-inositol, yeast-specific -> 1,2-Diacylglycerol, yeast-specific + Inositol phosphorylceramide, ceramide-1 (16C), yeast-specific | cytosol | - | - | -
inositol phosphorylceramide, ceramide-1 (16C) phospholipase C | H2O + Inositol phosphorylceramide, ceramide-1 (16C), yeast-specific -> H+ + 1D-myo-Inositol 1-phosphate + Ceramide-1 (Sphinganine:n-C16:0) | cytosol | - | - | -